A KEGG organism pathway
Organism: Rickettsia massiliae AZT80 (Prokaryotes > Bacteria > Alphaproteobacteria > Rickettsia)
Derived from the reference map by orthology, which does not show that the pathway is active here.

[Reactions]
  Ammonia => L-Glutamine. ATP + L-Glutamate + Ammonia <=> ADP + Orthophosphate + L-Glutamine (R00253, EC 6.3.1.2). Catalysed by glutamine synthetase: RMB_04665.
  L-Glutamate <=> Ammonia. L-Glutamate + NAD+ + H2O <=> 2-Oxoglutarate + Ammonia + NADH + H+ (R00243, EC 1.4.1.2). Catalysed by glutamate dehydrogenase: RMB_02040.

The pathway described above: Nitrogen metabolism - Rickettsia massiliae AZT80
KEGG pathway rmi00910
Class: Metabolism > Energy metabolism
